One subsystem of SRR9275386.asm1 (Gibbons-Lab/2021_microbiome_course_data), a genome-scale metabolic model of an organism or community that the file does not name: 102 reactions and 14 genes.
The model file names no subsystems; reactions are grouped by the subsystem or pathway that their identifiers have in BiGG, VMH, KEGG or MetaCyc, so a group may be only a fragment of its pathway.

1. 2-acyl-glycerophospho-ethanolamine acyltransferase (n-C14:0)
   2-Acyl-sn-glycero-3-phosphoethanolamine (n-C14:0) + ATP + Tetradecanoate (n-C14:0) => AMP + Phosphatidylethanolamine (ditetradecanoyl, n-C14:0) + Diphosphate  (cytosol)
   Genes: k141_162_57 or k141_169_55 or k141_250_56

2. 2-acyl-glycerophospho-ethanolamine acyltransferase (n-C16:0), EC 2.3.1.40
   2-Acyl-sn-glycero-3-phosphoethanolamine (n-C16:0) + ATP + Hexadecanoate (n-C16:0) => AMP + Phosphatidylethanolamine (dihexadecanoyl, n-C16:0) + Diphosphate  (cytosol)
   Genes: k141_162_57 or k141_169_55 or k141_250_56

3. 2-acyl-glycerophospho-ethanolamine acyltransferase (n-C18:0), EC 2.3.1.40
   2-Acyl-sn-glycero-3-phosphoethanolamine (n-C18:0) + ATP + Octadecanoate (n-C18:0) => AMP + Phosphatidylethanolamine (dioctadecanoyl, n-C18:0) + Diphosphate  (cytosol)
   Genes: k141_162_57 or k141_169_55 or k141_250_56

4. 2-acyl-glycerophospho-ethanolamine acyltransferase (n-C18:1)
   2-Acyl-sn-glycero-3-phosphoethanolamine (n-C18:1) + ATP + Octadecenoate (n-C18:1) => AMP + Phosphatidylethanolamine (dioctadec-11-enoyl, n-C18:1) + Diphosphate  (cytosol)
   Genes: k141_162_57 or k141_169_55 or k141_250_56

5. 2-acyl-glycerophospho-glycerol acyltransferase (n-C14:0)
   2-Acyl-sn-glycero-3-phosphoglycerol (n-C14:0) + ATP + Tetradecanoate (n-C14:0) => AMP + Phosphatidylglycerol (ditetradecanoyl, n-C14:0) + Diphosphate  (cytosol)
   Genes: k141_162_57 or k141_169_55 or k141_250_56

6. 2-acyl-glycerophospho-glycerol acyltransferase (n-C16:0)
   2-Acyl-sn-glycero-3-phosphoglycerol (n-C16:0) + ATP + Hexadecanoate (n-C16:0) => AMP + Phosphatidylglycerol (dihexadecanoyl, n-C16:0) + Diphosphate  (cytosol)
   Genes: k141_162_57 or k141_169_55 or k141_250_56

7. Cardiolipin synthase (n-C16:0)
   2 Phosphatidylglycerol (dihexadecanoyl, n-C16:0) <=> Cardiolipin (tetrahexadecanoyl, n-C16:0) + Glycerol  (cytosol)
   Genes: k141_187_53

8. 2-acyl-glycerophospho-glycerol acyltransferase (n-C18:0)
   2-Acyl-sn-glycero-3-phosphoglycerol (n-C18:0) + ATP + Octadecanoate (n-C18:0) => AMP + Phosphatidylglycerol (dioctadecanoyl, n-C18:0) + Diphosphate  (cytosol)
   Genes: k141_162_57 or k141_169_55 or k141_250_56

9. 2-acyl-glycerophospho-glycerol acyltransferase (n-C18:1)
   2-Acyl-sn-glycero-3-phosphoglycerol (n-C18:1) + ATP + Octadecenoate (n-C18:1) => AMP + Phosphatidylglycerol (dioctadec-11-enoyl, n-C18:1) + Diphosphate  (cytosol)
   Genes: k141_162_57 or k141_169_55 or k141_250_56

10. Acyl-(acyl carrier protein):phosphate acyltransferase (C12:0)
   Dodecanoyl-ACP (n-C12:0ACP) + H+ + Phosphate => Acyl carrier protein + Dodecanoly-phosphate (n-C12:0)  (cytosol)
   Genes: k141_169_77

11. Acylphosphatase (C12:0)
   Dodecanoly-phosphate (n-C12:0) + H2O => Dodecanoate (n-C12:0) + 2 H+ + Phosphate  (cytosol)

12. 2-acyl-glycerophospho-ethanolamine acyltransferase (n-C12:0)
   2-Acyl-sn-glycero-3-phosphoethanolamine (n-C12:0) + ATP + Dodecanoate (n-C12:0) => AMP + Phosphatidylethanolamine (didodecanoyl, n-C12:0) + Diphosphate  (cytosol)
   Genes: k141_162_57 or k141_169_55 or k141_250_56

13. 2-acyl-glycerophospho-glycerol acyltransferase (n-C12:0)
   2-Acyl-sn-glycero-3-phosphoglycerol (n-C12:0) + ATP + Dodecanoate (n-C12:0) => AMP + Phosphatidylglycerol (didodecanoyl, n-C12:0) + Diphosphate  (cytosol)
   Genes: k141_162_57 or k141_169_55 or k141_250_56

14. Acyl-(acyl carrier protein):phosphate acyltransferase (C14:1)
   H+ + Phosphate + Cis-tetradec-7-enoyl-[acyl-carrier protein] (n-C14:1) => Acyl carrier protein + Tetradecanoyl-phosphate (n-C14:1)  (cytosol)
   Genes: k141_169_77

15. Acylphosphatase (C14:1)
   H2O + Tetradecanoyl-phosphate (n-C14:1) => 2 H+ + Phosphate + Tetradecenoate (n-C14:1)  (cytosol)

16. 2-acyl-glycerophospho-ethanolamine acyltransferase (n-C14:1)
   2-Acyl-sn-glycero-3-phosphoethanolamine (n-C14:1) + ATP + Tetradecenoate (n-C14:1) => AMP + Phosphatidylethanolamine (ditetradec-7-enoyl, n-C14:1) + Diphosphate  (cytosol)
   Genes: k141_162_57 or k141_169_55 or k141_250_56

17. 2-acyl-glycerophospho-glycerol acyltransferase (n-C14:1)
   2-Acyl-sn-glycero-3-phosphoglycerol (n-C14:1) + ATP + Tetradecenoate (n-C14:1) => AMP + Phosphatidylglycerol (ditetradec-7-enoyl, n-C14:1) + Diphosphate  (cytosol)
   Genes: k141_162_57 or k141_169_55 or k141_250_56

18. Acyl-(acyl carrier protein):phosphate acyltransferase (C16:1)
   H+ + Cis-hexadec-9-enoyl-[acyl-carrier protein] (n-C16:1) + Phosphate => Acyl carrier protein + Hexadecanoyl-phosphate (n-C16:1)  (cytosol)
   Genes: k141_169_77

19. Acylphosphatase (C16:1)
   H2O + Hexadecanoyl-phosphate (n-C16:1) => 2 H+ + Hexadecenoate (n-C16:1) + Phosphate  (cytosol)

20. 2-acyl-glycerophospho-ethanolamine acyltransferase (n-C16:1)
   2-Acyl-sn-glycero-3-phosphoethanolamine (n-C16:1) + ATP + Hexadecenoate (n-C16:1) => AMP + Phosphatidylethanolamine (dihexadec-9enoyl, n-C16:1) + Diphosphate  (cytosol)
   Genes: k141_162_57 or k141_169_55 or k141_250_56

21. 2-acyl-glycerophospho-glycerol acyltransferase (n-C16:1)
   2-Acyl-sn-glycero-3-phosphoglycerol (n-C16:1) + ATP + Hexadecenoate (n-C16:1) => AMP + Phosphatidylglycerol (dihexadec-9-enoyl, n-C16:1) + Diphosphate  (cytosol)
   Genes: k141_162_57 or k141_169_55 or k141_250_56

22. Diacylglycerol kinase (n-C12:0)
   1,2-Diacyl-sn-glycerol (didodecanoyl, n-C12:0) + ATP => ADP + H+ + 1,2-didodecanoyl-sn-glycerol 3-phosphate  (cytosol)
   Genes: k141_105_13 or k141_206_61

23. CDP-diacylglycerol synthetase (n-C12:0), EC 2.7.7.41
   CTP + H+ + 1,2-didodecanoyl-sn-glycerol 3-phosphate => CDP-1,2-didodecanoylglycerol + Diphosphate  (cytosol)
   Genes: k141_187_69

24. Phosphatidylglycerol synthase (n-C12:0), EC 2.7.8.5
   CDP-1,2-didodecanoylglycerol + Glycerol 3-phosphate => CMP + H+ + Phosphatidylglycerophosphate (didodecanoyl, n-C12:0)  (cytosol)

25. Phosphatidylserine syntase (n-C12:0), EC 2.7.8.8
   CDP-1,2-didodecanoylglycerol + L-Serine => CMP + H+ + Phosphatidylserine (didodecanoyl, n-C12:0)  (cytosol)
   Genes: k141_178_79

26. Phosphatidylserine decarboxylase (n-C12:0), EC 4.1.1.65
   H+ + Phosphatidylserine (didodecanoyl, n-C12:0) => CO2 + Phosphatidylethanolamine (didodecanoyl, n-C12:0)  (cytosol)
   Genes: k141_178_80

27. Diacylglycerol kinase (n-C14:0)
   1,2-Diacyl-sn-glycerol (ditetradecanoyl, n-C14:0) + ATP => ADP + H+ + 1,2-ditetradecanoyl-sn-glycerol 3-phosphate  (cytosol)
   Genes: k141_105_13 or k141_206_61

28. CDP-diacylglycerol synthetase (n-C14:0), EC 2.7.7.41
   CTP + H+ + 1,2-ditetradecanoyl-sn-glycerol 3-phosphate => CDP-1,2-ditetradecanoylglycerol + Diphosphate  (cytosol)
   Genes: k141_187_69

29. Phosphatidylglycerol synthase (n-C14:0)
   CDP-1,2-ditetradecanoylglycerol + Glycerol 3-phosphate => CMP + H+ + Phosphatidylglycerophosphate (ditetradecanoyl, n-C14:0)  (cytosol)

30. Diacylglycerol kinase (n-C14:1)
   1,2-Diacyl-sn-glycerol (ditetradec-7-enoyl, n-C14:1) + ATP => ADP + H+ + 1,2-ditetradec-7-enoyl-sn-glycerol 3-phosphate  (cytosol)
   Genes: k141_206_61

31. CDP-diacylglycerol synthetase (n-C14:1), EC 2.7.7.41
   CTP + H+ + 1,2-ditetradec-7-enoyl-sn-glycerol 3-phosphate => CDP-1,2-ditetradec-7-enoylglycerol + Diphosphate  (cytosol)
   Genes: k141_187_69

32. Phosphatidylglycerol synthase (n-C14:1)
   CDP-1,2-ditetradec-7-enoylglycerol + Glycerol 3-phosphate => CMP + H+ + Phosphatidylglycerophosphate (ditetradec-7-enoyl, n-C14:1)  (cytosol)

33. Diacylglycerol kinase (n-C16:0), EC 2.7.1.107
   1,2-Diacyl-sn-glycerol (dihexadecanoyl, n-C16:0) + ATP => ADP + H+ + 1,2-dihexadecanoyl-sn-glycerol 3-phosphate  (cytosol)
   Genes: k141_105_13 or k141_206_61

34. CDP-diacylglycerol synthetase (n-C16:0), EC 2.7.7.41
   CTP + H+ + 1,2-dihexadecanoyl-sn-glycerol 3-phosphate => CDP-1,2-dihexadecanoylglycerol + Diphosphate  (cytosol)
   Genes: k141_187_69

35. Phosphatidylglycerol synthase (n-C16:0), EC 2.7.8.5
   CDP-1,2-dihexadecanoylglycerol + Glycerol 3-phosphate => CMP + H+ + Phosphatidylglycerophosphate (dihexadecanoyl, n-C16:0)  (cytosol)

36. Diacylglycerol kinase (n-C16:1)
   1,2-Diacyl-sn-glycerol (dihexadec-9-enoyl, n-C16:1) + ATP => ADP + H+ + 1,2-dihexadec-9-enoyl-sn-glycerol 3-phosphate  (cytosol)
   Genes: k141_105_13 or k141_206_61

37. CDP-diacylglycerol synthetase (n-C16:1), EC 2.7.7.41
   CTP + H+ + 1,2-dihexadec-9-enoyl-sn-glycerol 3-phosphate => CDP-1,2-dihexadec-9-enoylglycerol + Diphosphate  (cytosol)
   Genes: k141_187_69

38. Phosphatidylglycerol synthase (n-C16:1), EC 2.7.8.5
   CDP-1,2-dihexadec-9-enoylglycerol + Glycerol 3-phosphate => CMP + H+ + Phosphatidylglycerophosphate (dihexadec-9-enoyl, n-C16:1)  (cytosol)

39. Phosphatidylserine syntase (n-C16:1), EC 2.7.8.8
   CDP-1,2-dihexadec-9-enoylglycerol + L-Serine => CMP + H+ + Phosphatidylserine (dihexadec-9-enoyl, n-C16:1)  (cytosol)
   Genes: k141_178_79

40. Phosphatidylserine decarboxylase (n-C16:1), EC 4.1.1.65
   H+ + Phosphatidylserine (dihexadec-9-enoyl, n-C16:1) => CO2 + Phosphatidylethanolamine (dihexadec-9enoyl, n-C16:1)  (cytosol)
   Genes: k141_178_80

41. Diacylglycerol kinase (n-C18:0)
   1,2-Diacyl-sn-glycerol (dioctadecanoyl, n-C18:0) + ATP => ADP + H+ + 1,2-dioctadecanoyl-sn-glycerol 3-phosphate  (cytosol)
   Genes: k141_105_13 or k141_206_61

42. CDP-diacylglycerol synthetase (n-C18:0), EC 2.7.7.41
   CTP + H+ + 1,2-dioctadecanoyl-sn-glycerol 3-phosphate => CDP-1,2-dioctadecanoylglycerol + Diphosphate  (cytosol)
   Genes: k141_187_69

43. Phosphatidylglycerol synthase (n-C18:0), EC 2.7.8.5
   CDP-1,2-dioctadecanoylglycerol + Glycerol 3-phosphate => CMP + H+ + Phosphatidylglycerophosphate (dioctadecanoyl, n-C18:0)  (cytosol)

44. Diacylglycerol kinase (n-C18:1)
   1,2-Diacyl-sn-glycerol (dioctadec-11-enoyl, n-C18:1) + ATP => ADP + H+ + 1,2-dioctadec-11-enoyl-sn-glycerol 3-phosphate  (cytosol)
   Genes: k141_105_13 or k141_206_61

45. CDP-diacylglycerol synthetase (n-C18:1), EC 2.7.7.41
   CTP + H+ + 1,2-dioctadec-11-enoyl-sn-glycerol 3-phosphate => CDP-1,2-dioctadec-11-enoylglycerol + Diphosphate  (cytosol)
   Genes: k141_187_69

46. Phosphatidylglycerol synthase (n-C18:1), EC 2.7.8.5
   CDP-1,2-dioctadec-11-enoylglycerol + Glycerol 3-phosphate => CMP + H+ + Phosphatidylglycerophosphate (dioctadec-11-enoyl, n-C18:1)  (cytosol)

47. Glycerol 3 phosphate dehydrogenase  NAD, EC 1.1.1.8, 1.1.1.94
   Dihydroxyacetone phosphate + H+ + Nicotinamide adenine dinucleotide - reduced <=> Glycerol 3-phosphate + Nicotinamide adenine dinucleotide  (cytosol)
   Genes: k141_218_64

48. Glycerol-3-phosphate acyltransferase (C12:0), EC 2.3.1.15
   Dodecanoyl-ACP (n-C12:0ACP) + Glycerol 3-phosphate => 1-dodecanoyl-sn-glycerol 3-phosphate + Acyl carrier protein  (cytosol)
   Genes: k141_169_77

49. 1-tetradecanoyl-sn-glycerol 3-phosphate O-acyltransferase (n-C12:0), EC 2.3.1.51
   1-dodecanoyl-sn-glycerol 3-phosphate + Dodecanoyl-ACP (n-C12:0ACP) => Acyl carrier protein + 1,2-didodecanoyl-sn-glycerol 3-phosphate  (cytosol)
   Genes: k141_104_33

50. Glycerol-3-phosphate acyltransferase (C14:1), EC 2.3.1.15
   Glycerol 3-phosphate + Cis-tetradec-7-enoyl-[acyl-carrier protein] (n-C14:1) => 1-tetradec-7-enoyl-sn-glycerol 3-phosphate + Acyl carrier protein  (cytosol)
   Genes: k141_169_77

51. 1-tetradec-7-enoyl-sn-glycerol 3-phosphate O-acyltransferase (n-C14:1), EC 2.3.1.51
   1-tetradec-7-enoyl-sn-glycerol 3-phosphate + Cis-tetradec-7-enoyl-[acyl-carrier protein] (n-C14:1) => Acyl carrier protein + 1,2-ditetradec-7-enoyl-sn-glycerol 3-phosphate  (cytosol)
   Genes: k141_104_33

52. Glycerol-3-phosphate acyltransferase (C16:1), EC 2.3.1.15
   Glycerol 3-phosphate + Cis-hexadec-9-enoyl-[acyl-carrier protein] (n-C16:1) => 1-hexadec-9-enoyl-sn-glycerol 3-phosphate + Acyl carrier protein  (cytosol)
   Genes: k141_169_77

53. 1-hexadec-7-enoyl-sn-glycerol 3-phosphate O-acyltransferase (n-C16:1), EC 2.3.1.51
   1-hexadec-9-enoyl-sn-glycerol 3-phosphate + Cis-hexadec-9-enoyl-[acyl-carrier protein] (n-C16:1) => Acyl carrier protein + 1,2-dihexadec-9-enoyl-sn-glycerol 3-phosphate  (cytosol)
   Genes: k141_104_33

54. Glycerophosphodiester phosphodiesterase (Glycerophosphoglycerol), EC 3.1.4.46
   Glycerophosphoglycerol + H2O => Glycerol 3-phosphate + Glycerol + H+  (cytosol)
   Genes: k141_39_11

55. Lysophospholipase L2 (2-acylglycerophosphotidate, n-C14:1), EC 3.1.1.5
   2-tetradec-7-enoyl-sn-glycerol 3-phosphate + H2O => Glycerol 3-phosphate + 2 H+ + Tetradecenoate (n-C14:1)  (cytosol)

56. Lysophospholipase L2 (2-acylglycerophosphoethanolamine, n-C16:1)
   2-Acyl-sn-glycero-3-phosphoethanolamine (n-C16:1) + H2O => Sn-Glycero-3-phosphoethanolamine + H+ + Hexadecenoate (n-C16:1)  (cytosol)

57. Glycerophosphodiester phosphodiesterase (Glycerophosphoethanolamine), EC 3.1.4.2, 3.1.4.46
   Sn-Glycero-3-phosphoethanolamine + H2O => Ethanolamine + Glycerol 3-phosphate + H+  (cytosol)
   Genes: k141_39_11

58. Phosphatidylglycerol phosphate phosphatase (periplasm, n-C14:0), EC 3.1.3.27
   H2O + Phosphatidylglycerophosphate (didodecanoyl, n-C12:0) => Phosphatidylglycerol (didodecanoyl, n-C12:0) + Phosphate  (periplasm)

59. Cardiolipin synthase (periplasmic, n-C12:0)
   2 Phosphatidylglycerol (didodecanoyl, n-C12:0) <=> Cardiolipin (tetradodecanoyl, n-C12:0) + Glycerol  (periplasm)
   Genes: k141_178_37 or k141_187_53

60. Cardiolipin hydrolase (periplasm, n-C12:0)
   Cardiolipin (tetradodecanoyl, n-C12:0) + H2O => H+ + 1,2-didodecanoyl-sn-glycerol 3-phosphate + Phosphatidylglycerol (didodecanoyl, n-C12:0)  (periplasm)

61. Phosphatidate phosphatase (periplasmic, n-C12:0)
   H2O + 1,2-didodecanoyl-sn-glycerol 3-phosphate => 1,2-Diacyl-sn-glycerol (didodecanoyl, n-C12:0) + Phosphate  (periplasm)

62. Phospholipase A1 (phosphatidylglycerol, n-C12:0) (periplasm)
   H2O + Phosphatidylglycerol (didodecanoyl, n-C12:0) => 2-Acyl-sn-glycero-3-phosphoglycerol (n-C12:0) + Dodecanoate (n-C12:0) + H+  (periplasm)

63. Cardiolipin synthase (periplasmic, n-C14:0)
   2 Phosphatidylglycerol (ditetradecanoyl, n-C14:0) <=> Cardiolipin (tetratetradecanoyl, n-C14:0) + Glycerol  (periplasm)
   Genes: k141_178_37 or k141_187_53

64. Cardiolipin hydrolase (periplasm, n-C14:0)
   Cardiolipin (tetratetradecanoyl, n-C14:0) + H2O => H+ + 1,2-ditetradecanoyl-sn-glycerol 3-phosphate + Phosphatidylglycerol (ditetradecanoyl, n-C14:0)  (periplasm)

65. Phosphatidate phosphatase (periplasmic, n-C14:0)
   H2O + 1,2-ditetradecanoyl-sn-glycerol 3-phosphate => 1,2-Diacyl-sn-glycerol (ditetradecanoyl, n-C14:0) + Phosphate  (periplasm)

66. Phospholipase A1 (phosphatidylglycerol, n-C14:0) (periplasm)
   H2O + Phosphatidylglycerol (ditetradecanoyl, n-C14:0) => 2-Acyl-sn-glycero-3-phosphoglycerol (n-C14:0) + H+ + Tetradecanoate (n-C14:0)  (periplasm)

67. Cardiolipin synthase (periplasmic, n-C14:1)
   2 Phosphatidylglycerol (ditetradec-7-enoyl, n-C14:1) <=> Cardiolipin (tetratetradec-7-enoyl, n-C14:1) + Glycerol  (periplasm)
   Genes: k141_178_37 or k141_187_53

68. Cardiolipin hydrolase (periplasm, n-C14:1)
   Cardiolipin (tetratetradec-7-enoyl, n-C14:1) + H2O => H+ + 1,2-ditetradec-7-enoyl-sn-glycerol 3-phosphate + Phosphatidylglycerol (ditetradec-7-enoyl, n-C14:1)  (periplasm)

69. Phosphatidate phosphatase (periplasmic, n-C14:1)
   H2O + 1,2-ditetradec-7-enoyl-sn-glycerol 3-phosphate => 1,2-Diacyl-sn-glycerol (ditetradec-7-enoyl, n-C14:1) + Phosphate  (periplasm)

70. Phospholipase A1 (phosphatidate, n-C14:1) (periplasm), EC 3.1.1.32
   H2O + 1,2-ditetradec-7-enoyl-sn-glycerol 3-phosphate => 2-tetradec-7-enoyl-sn-glycerol 3-phosphate + Tetradecenoate (n-C14:1)  (periplasm)

71. Phospholipase A1 (phosphatidylglycerol, n-C14:1) (periplasm)
   H2O + Phosphatidylglycerol (ditetradec-7-enoyl, n-C14:1) => 2-Acyl-sn-glycero-3-phosphoglycerol (n-C14:1) + H+ + Tetradecenoate (n-C14:1)  (periplasm)

72. Cardiolipin synthase (periplasmic, n-C16:0)
   2 Phosphatidylglycerol (dihexadecanoyl, n-C16:0) <=> Cardiolipin (tetrahexadecanoyl, n-C16:0) + Glycerol  (periplasm)
   Genes: k141_178_37 or k141_187_53

73. Cardiolipin hydrolase (periplasm, n-C16:0)
   Cardiolipin (tetrahexadecanoyl, n-C16:0) + H2O => H+ + 1,2-dihexadecanoyl-sn-glycerol 3-phosphate + Phosphatidylglycerol (dihexadecanoyl, n-C16:0)  (periplasm)

74. Phosphatidate phosphatase (periplasmic, n-C16:0), EC 3.1.3.4
   H2O + 1,2-dihexadecanoyl-sn-glycerol 3-phosphate => 1,2-Diacyl-sn-glycerol (dihexadecanoyl, n-C16:0) + Phosphate  (periplasm)

75. Phospholipase A1 (phosphatidylglycerol, n-C16:0) (periplasm)
   H2O + Phosphatidylglycerol (dihexadecanoyl, n-C16:0) => 2-Acyl-sn-glycero-3-phosphoglycerol (n-C16:0) + H+ + Hexadecanoate (n-C16:0)  (periplasm)

76. Cardiolipin synthase (periplasmic, n-C16:1)
   2 Phosphatidylglycerol (dihexadec-9-enoyl, n-C16:1) <=> Cardiolipin (tetrahexadec-9-enoyl, n-C16:1) + Glycerol  (periplasm)
   Genes: k141_178_37 or k141_187_53

77. Cardiolipin hydrolase (periplasm, n-C16:1)
   Cardiolipin (tetrahexadec-9-enoyl, n-C16:1) + H2O => H+ + 1,2-dihexadec-9-enoyl-sn-glycerol 3-phosphate + Phosphatidylglycerol (dihexadec-9-enoyl, n-C16:1)  (periplasm)

78. Phosphatidate phosphatase (periplasmic, n-C16:1)
   H2O + 1,2-dihexadec-9-enoyl-sn-glycerol 3-phosphate => 1,2-Diacyl-sn-glycerol (dihexadec-9-enoyl, n-C16:1) + Phosphate  (periplasm)

79. Phospholipase A1 (phosphatidylglycerol, n-C16:1) (periplasm)
   H2O + Phosphatidylglycerol (dihexadec-9-enoyl, n-C16:1) => 2-Acyl-sn-glycero-3-phosphoglycerol (n-C16:1) + H+ + Hexadecenoate (n-C16:1)  (periplasm)

80. Cardiolipin synthase (periplasmic, n-C18:0)
   2 Phosphatidylglycerol (dioctadecanoyl, n-C18:0) <=> Cardiolipin (tetraoctadecanoyl, n-C18:0) + Glycerol  (periplasm)
   Genes: k141_178_37 or k141_187_53

81. Cardiolipin hydrolase (periplasm, n-C18:0)
   Cardiolipin (tetraoctadecanoyl, n-C18:0) + H2O => H+ + 1,2-dioctadecanoyl-sn-glycerol 3-phosphate + Phosphatidylglycerol (dioctadecanoyl, n-C18:0)  (periplasm)

82. Phosphatidate phosphatase (periplasmic, n-C18:0)
   H2O + 1,2-dioctadecanoyl-sn-glycerol 3-phosphate => 1,2-Diacyl-sn-glycerol (dioctadecanoyl, n-C18:0) + Phosphate  (periplasm)

83. Phospholipase A1 (phosphatidylglycerol, n-C18:0) (periplasm)
   H2O + Phosphatidylglycerol (dioctadecanoyl, n-C18:0) => 2-Acyl-sn-glycero-3-phosphoglycerol (n-C18:0) + H+ + Octadecanoate (n-C18:0)  (periplasm)

84. Cardiolipin synthase (periplasmic, n-C18:1)
   2 Phosphatidylglycerol (dioctadec-11-enoyl, n-C18:1) <=> Cardiolipin (tetraoctadec-11-enoyl, n-C18:1) + Glycerol  (periplasm)
   Genes: k141_178_37 or k141_187_53

85. Cardiolipin hydrolase (periplasm, n-C18:1)
   Cardiolipin (tetraoctadec-11-enoyl, n-C18:1) + H2O => H+ + 1,2-dioctadec-11-enoyl-sn-glycerol 3-phosphate + Phosphatidylglycerol (dioctadec-11-enoyl, n-C18:1)  (periplasm)

86. Phosphatidate phosphatase (periplasmic, n-C18:1)
   H2O + 1,2-dioctadec-11-enoyl-sn-glycerol 3-phosphate => 1,2-Diacyl-sn-glycerol (dioctadec-11-enoyl, n-C18:1) + Phosphate  (periplasm)

87. Phospholipase A1 (phosphatidylglycerol, n-C18:1) (periplasm)
   H2O + Phosphatidylglycerol (dioctadec-11-enoyl, n-C18:1) => 2-Acyl-sn-glycero-3-phosphoglycerol (n-C18:1) + H+ + Octadecenoate (n-C18:1)  (periplasm)

88. Phosphatidylglycerol phosphate phosphatase (periplasm, n-C14:0)
   H2O + Phosphatidylglycerophosphate (ditetradecanoyl, n-C14:0) => Phosphatidylglycerol (ditetradecanoyl, n-C14:0) + Phosphate  (periplasm)

89. Phosphatidylglycerol phosphate phosphatase (periplasm, n-C14:1)
   H2O + Phosphatidylglycerophosphate (ditetradec-7-enoyl, n-C14:1) => Phosphatidylglycerol (ditetradec-7-enoyl, n-C14:1) + Phosphate  (periplasm)

90. Phosphatidylglycerol phosphate phosphatase (periplasm, n-C16:0), EC 3.1.3.27
   H2O + Phosphatidylglycerophosphate (dihexadecanoyl, n-C16:0) => Phosphatidylglycerol (dihexadecanoyl, n-C16:0) + Phosphate  (periplasm)

91. Phosphatidylglycerol phosphate phosphatase (periplasm, n-C16:1), EC 3.1.3.27
   H2O + Phosphatidylglycerophosphate (dihexadec-9-enoyl, n-C16:1) => Phosphatidylglycerol (dihexadec-9-enoyl, n-C16:1) + Phosphate  (periplasm)

92. Phosphatidylglycerol phosphate phosphatase (periplasm, n-C18:0), EC 3.1.3.27
   H2O + Phosphatidylglycerophosphate (dioctadecanoyl, n-C18:0) => Phosphatidylglycerol (dioctadecanoyl, n-C18:0) + Phosphate  (periplasm)

93. Phosphatidylglycerol phosphate phosphatase (periplasm, n-C18:1), EC 3.1.3.27
   H2O + Phosphatidylglycerophosphate (dioctadec-11-enoyl, n-C18:1) => Phosphatidylglycerol (dioctadec-11-enoyl, n-C18:1) + Phosphate  (periplasm)

94. Phospholipase A1 (phosphatidylethanolamine, n-C12:0) (periplasm)
   H2O + Phosphatidylethanolamine (didodecanoyl, n-C12:0) => 2-Acyl-sn-glycero-3-phosphoethanolamine (n-C12:0) + Dodecanoate (n-C12:0) + H+  (periplasm)

95. Phospholipase A1 (phosphatidylethanolamine, n-C14:0) (periplasm)
   H2O + Phosphatidylethanolamine (ditetradecanoyl, n-C14:0) => 2-Acyl-sn-glycero-3-phosphoethanolamine (n-C14:0) + H+ + Tetradecanoate (n-C14:0)  (periplasm)

96. Phospholipase A1 (phosphatidylethanolamine, n-C14:1) (periplasm)
   H2O + Phosphatidylethanolamine (ditetradec-7-enoyl, n-C14:1) => 2-Acyl-sn-glycero-3-phosphoethanolamine (n-C14:1) + H+ + Tetradecenoate (n-C14:1)  (periplasm)

97. Phospholipase A1 (phosphatidylethanolamine, n-C16:0) (periplasm), EC 3.1.1.32
   H2O + Phosphatidylethanolamine (dihexadecanoyl, n-C16:0) => 2-Acyl-sn-glycero-3-phosphoethanolamine (n-C16:0) + H+ + Hexadecanoate (n-C16:0)  (periplasm)

98. Phospholipase A1 (phosphatidylethanolamine, n-C16:1) (periplasm)
   H2O + Phosphatidylethanolamine (dihexadec-9enoyl, n-C16:1) => 2-Acyl-sn-glycero-3-phosphoethanolamine (n-C16:1) + H+ + Hexadecenoate (n-C16:1)  (periplasm)

99. Phospholipase A1 (phosphatidylethanolamine, n-C18:0) (periplasm), EC 3.1.1.32
   H2O + Phosphatidylethanolamine (dioctadecanoyl, n-C18:0) => 2-Acyl-sn-glycero-3-phosphoethanolamine (n-C18:0) + H+ + Octadecanoate (n-C18:0)  (periplasm)

100. Phospholipase A1 (phosphatidylethanolamine, n-C18:1) (periplasm)
   H2O + Phosphatidylethanolamine (dioctadec-11-enoyl, n-C18:1) => 2-Acyl-sn-glycero-3-phosphoethanolamine (n-C18:1) + H+ + Octadecenoate (n-C18:1)  (periplasm)

101. Phospholipase A2 (phosphatidylethanolamine, n-C12:0) (periplasm)
   H2O + Phosphatidylethanolamine (didodecanoyl, n-C12:0) => 1-Acyl-sn-glycero-3-phosphoethanolamine (n-C12:0) + Dodecanoate (n-C12:0) + H+  (periplasm)

102. Lysophospholipase L1 (2-acylglycerophosphoethanolamine, n-C12:0) (periplasm)
   1-Acyl-sn-glycero-3-phosphoethanolamine (n-C12:0) + H2O => Dodecanoate (n-C12:0) + Sn-Glycero-3-phosphoethanolamine + H+  (periplasm)

Subsystem: Glycerophospholipid metabolism